1196163.3 (emmamglass/PATHGENN): Drug metabolism - cytochrome P450
Organism: Listeria monocytogenes serotype 1/2b str. 10-0810
4 reactions and 3 genes.
The model file names no subsystems; reactions are grouped by the subsystem or pathway that their identifiers have in BiGG, VMH, KEGG or MetaCyc, so a group may be only a fragment of its pathway.
Identifiers like reh:H16_B1699 are KEGG genes, often of other species, which seem to stand in for this genome's matching genes.

1. 2-phenyl-1,3-propanediol monocarbamate:NAD+ oxidoreductase, EC 1.1.1.1
   2-Phenyl-1,3-propanediol monocarbamate + NAD <-> 3-Carbamoyl-2-phenylpropionaldehyde + NADH + H+  (cytosol)
   Genes: reh:H16_B1699 or btw:BF38_4662

2. 4-hydroxy-5-phenyltetrahydro-1,3-oxazin-2-one:NAD+ oxidoreductase, EC 1.1.1.1
   4-Hydroxy-5-phenyltetrahydro-1,3-oxazin-2-one + NAD -> 5-Phenyl-1,3-oxazinane-2,4-dione + NADH + H+  (cytosol)
   Genes: reh:H16_B1699 or btw:BF38_4662

3. alcophosphamide:NAD+ oxidoreductase, EC 1.1.1.1
   Aldophosphamide + NADH + H+ <-> Alcophosphamide + NAD  (cytosol)
   Genes: reh:H16_B1699 or btw:BF38_4662

4. 4-Glutathionyl Cyclophosphamide Hydrolase, EC 2.5.1.18
   GSH + Aldophosphamide <-> 4-Glutathionyl cyclophosphamide + H2O  (cytosol)
   Genes: sar:SAR0971